SRR9220722.asm1 (Gibbons-Lab/2021_microbiome_course_data): Transport, Outer Membrane Porin (part 2 of 2)
Organism: an organism or community that the file does not name
283 reactions and 12 genes.
The model file names no subsystems; reactions are grouped by the subsystem or pathway that their identifiers have in BiGG, VMH, KEGG or MetaCyc, so a group may be only a fragment of its pathway.

140. Glyceraldehyde transport via diffusion (extracellular to periplasm) (GLYALDtex)
   D-Glyceraldehyde [extracellular space] ⇌ D-Glyceraldehyde [periplasm]
   Genes: k141_166_348 or k141_222_35 or k141_229_131 or k141_234_58 or k141_29_85

141. Glycine betaine transport via diffusion (extracellular to periplasm) (GLYBtex)
   Glycine betaine [extracellular space] ⇌ Glycine betaine [periplasm]
   Genes: k141_166_348 or k141_222_35 or k141_229_131 or k141_234_58 or k141_29_85

142. Glycerol-2-phosphate transport via diffusion (extracellular to periplasm) (GLYC2Ptex)
   Glycerol 2-phosphate [extracellular space] ⇌ Glycerol 2-phosphate [periplasm]
   Genes: k141_166_348 or k141_222_35 or k141_229_131 or k141_234_58 or k141_29_85

143. Glycerol-3-phosphate transport via diffusion (extracellular to periplasm) (GLYC3Ptex)
   Glycerol 3-phosphate [extracellular space] ⇌ Glycerol 3-phosphate [periplasm]
   Genes: k141_166_348 or k141_222_35 or k141_229_131 or k141_234_58 or k141_29_85

144. D-glycerate transport via diffusion (extracellular to periplasm) (GLYCAtex)
   (R)-Glycerate [extracellular space] ⇌ (R)-Glycerate [periplasm]
   Genes: k141_166_348 or k141_222_35 or k141_229_131 or k141_234_58 or k141_29_85

145. Glycolate transport via diffusion (extracellular to periplasm) (GLYCLTtex)
   Glycolate [extracellular space] ⇌ Glycolate [periplasm]
   Genes: k141_166_348 or k141_222_35 or k141_229_131 or k141_234_58 or k141_29_85

146. Glycerol transport via diffusion (extracellular to periplasm) (GLYCtex)
   Glycerol [extracellular space] ⇌ Glycerol [periplasm]
   Genes: k141_166_348 or k141_222_35 or k141_229_131 or k141_234_58 or k141_29_85

147. Glycine transport via diffusion (extracellular to periplasm) (GLYtex)
   Glycine [extracellular space] ⇌ Glycine [periplasm]
   Genes: k141_166_348 or k141_222_35 or k141_229_131 or k141_234_58 or k141_29_85

148. GMP transport via diffusion (extracellular to periplasm) (GMPtex)
   GMP [extracellular space] ⇌ GMP [periplasm]
   Genes: k141_166_348 or k141_222_35 or k141_229_131 or k141_234_58 or k141_29_85

149. Guanosine transport via diffusion (extracellular to periplasm) (GSNtex)
   Guanosine [extracellular space] ⇌ Guanosine [periplasm]
   Genes: k141_166_348 or k141_222_35 or k141_229_131 or k141_234_58 or k141_29_85

150. Glutathione transport via diffusion (extracellular to periplasm) (GTHRDtex)
   Reduced glutathione [extracellular space] ⇌ Reduced glutathione [periplasm]
   Genes: k141_166_348 or k141_222_35 or k141_229_131 or k141_234_58 or k141_29_85

151. GTP transport via diffusion (extracellular to periplasm) (GTPtex)
   GTP [extracellular space] ⇌ GTP [periplasm]
   Genes: k141_166_348 or k141_222_35 or k141_229_131 or k141_234_58 or k141_29_85

152. Hydrogen peroxide transport via diffusion (external) (H2O2tex)
   Hydrogen peroxide [extracellular space] ⇌ Hydrogen peroxide [periplasm]
   Genes: k141_166_348 or k141_222_35 or k141_229_131 or k141_234_58 or k141_29_85 (can also be spontaneous)

153. H2O transport via diffusion (extracellular to periplasm) (H2Otex)
   H2O [extracellular space] ⇌ H2O [periplasm]
   Genes: k141_166_348 or k141_172_4 or k141_177_110 or k141_222_35 or k141_229_131 or k141_234_58 or k141_29_85 (can also be spontaneous)

154. H2s transport via diffusion (extracellular to periplasm) (H2Stex)
   Hydrogen sulfide [extracellular space] ⇌ Hydrogen sulfide [periplasm]
   Genes: k141_166_348 or k141_222_35 or k141_229_131 or k141_234_58 or k141_29_85

155. Hydrogen transport via diffusion (extracellular to periplasm) (H2tex)
   Hydrogen [extracellular space] ⇌ Hydrogen [periplasm]
   Genes: k141_166_348 or k141_222_35 or k141_229_131 or k141_234_58 or k141_29_85 or (k141_159_192 and k141_177_95)

156. 3-hydroxycinnamic acid transport via diffusion (extracellular to periplasm) (HCINNMtex)
   3-hydroxycinnamic acid [extracellular space] ⇌ 3-hydroxycinnamic acid [periplasm]
   Genes: k141_166_348 or k141_222_35 or k141_229_131 or k141_234_58 or k141_29_85

157. Mercury (Hg+2) transport via diffusion (extracellular to periplasm) (HG2tex)
   Mercury charged 2 [extracellular space] ⇌ Mercury charged 2 [periplasm]
   Genes: k141_166_348 or k141_222_35 or k141_229_131 or k141_234_58 or k141_29_85

158. L-histidine transport via diffusion (extracellular to periplasm) (HIStex)
   L-Histidine [extracellular space] ⇌ L-Histidine [periplasm]
   Genes: k141_166_348 or k141_222_35 or k141_229_131 or k141_234_58 or k141_29_85

159. L-homoserine transport via diffusion (extracellular to periplasm) (HOMtex)
   L-Homoserine [extracellular space] ⇌ L-Homoserine [periplasm]
   Genes: k141_166_348 or k141_222_35 or k141_229_131 or k141_234_58 or k141_29_85

160. 3-(3-hydroxyphenyl)propionate transport via diffusion (extracellular to periplasm) (HPPPNtex)
   3-(3-hydroxy-phenyl)propionate [extracellular space] ⇌ 3-(3-hydroxy-phenyl)propionate [periplasm]
   Genes: k141_166_348 or k141_222_35 or k141_229_131 or k141_234_58 or k141_29_85

161. Hexanoate transport via diffusion (extracellular to periplasm) (HXAtex)
   Hexanoate (n-C6:0) [extracellular space] ⇌ Hexanoate (n-C6:0) [periplasm]
   Genes: k141_166_348 or k141_222_35 or k141_229_131 or k141_234_58 or k141_29_85

162. Hypoxanthine transport via diffusion (extracellular to periplasm) (HYXNtex)
   Hypoxanthine [extracellular space] ⇌ Hypoxanthine [periplasm]
   Genes: k141_166_348 or k141_222_35 or k141_229_131 or k141_234_58 or k141_29_85

163. Proton transport via diffusion (extracellular to periplasm) (Htex)
   H+ [extracellular space] ⇌ H+ [periplasm]
   Genes: k141_166_348 or k141_222_35 or k141_229_131 or k141_234_58 or k141_29_85

164. Citrate transport via diffusion extracellular to periplasm (ICITtex)
   Isocitrate [extracellular space] ⇌ Isocitrate [periplasm]
   Genes: k141_222_35 or k141_229_131 or k141_234_58 or k141_29_85

165. L-idonate transport via diffusion (extracellular to periplasm) (IDONtex)
   L-Idonate [extracellular space] ⇌ L-Idonate [periplasm]
   Genes: k141_166_348 or k141_222_35 or k141_229_131 or k141_234_58 or k141_29_85

166. L-isoleucine transport via diffusion (extracellular to periplasm) (ILEtex)
   L-Isoleucine [extracellular space] ⇌ L-Isoleucine [periplasm]
   Genes: k141_166_348 or k141_222_35 or k141_229_131 or k141_234_58 or k141_29_85

167. IMP transport via diffusion (extracellular to periplasm) (IMPtex)
   IMP [extracellular space] ⇌ IMP [periplasm]
   Genes: k141_166_348 or k141_222_35 or k141_229_131 or k141_234_58 or k141_29_85

168. Indole transport via diffusion (extracellular to periplasm) (INDOLEtex)
   Indole [extracellular space] ⇌ Indole [periplasm]
   Genes: k141_166_348 or k141_222_35 or k141_229_131 or k141_234_58 or k141_29_85

169. Inositol transport via diffusion (extracellular to periplasm) (INSTtex)
   Myo-Inositol [extracellular space] ⇌ Myo-Inositol [periplasm]
   Genes: k141_166_348 or k141_222_35 or k141_229_131 or k141_234_58 or k141_29_85

170. Isethionate transport via diffusion (extracellular to periplasm) (ISETACtex)
   Isethionic acid [extracellular space] ⇌ Isethionic acid [periplasm]
   Genes: k141_166_348 or k141_222_35 or k141_229_131 or k141_234_58 or k141_29_85

171. Potassium transport via diffusion (extracellular to periplasm) (Ktex)
   Potassium [extracellular space] ⇌ Potassium [periplasm]
   Genes: k141_166_348 or k141_222_35 or k141_229_131 or k141_234_58 or k141_29_85

172. L-alanyl-D-glutamate transport via diffusion (extracellular to periplasm) (LALADGLUtex)
   L-alanine-D-glutamate [extracellular space] ⇌ L-alanine-D-glutamate [periplasm]
   Genes: k141_222_35 or k141_229_131 or k141_234_58 or k141_29_85

173. L-alanyl-L-glutamate transport via diffusion (extracellular to periplasm) (LALALGLUtex)
   L-alanine-L-glutamate [extracellular space] ⇌ L-alanine-L-glutamate [periplasm]
   Genes: k141_222_35 or k141_229_131 or k141_234_58 or k141_29_85

174. Lactose transport via diffusion (extracellular to periplasm) (LCTStex)
   Lactose [extracellular space] ⇌ Lactose [periplasm]
   Genes: k141_166_348 or k141_222_35 or k141_229_131 or k141_234_58 or k141_29_85

175. L-leucine transport via diffusion (extracellular to periplasm) (LEUtex)
   L-Leucine [extracellular space] ⇌ L-Leucine [periplasm]
   Genes: k141_166_348 or k141_222_35 or k141_229_131 or k141_234_58 or k141_29_85

176. Lipoate transport via diffusion (extracellular to periplasm) (LIPOtex)
   Lipoate [extracellular space] ⇌ Lipoate [periplasm]
   Genes: k141_222_35 or k141_229_131 or k141_234_58 or k141_29_85

177. L-lysine transport via diffusion (extracellular to periplasm) (LYStex)
   L-Lysine [extracellular space] ⇌ L-Lysine [periplasm]
   Genes: k141_166_348 or k141_222_35 or k141_229_131 or k141_234_58 or k141_29_85

178. L-Lyxose transport via diffusion (extracellular to periplasm) (LYXtex)
   L-Lyxose [extracellular space] ⇌ L-Lyxose [periplasm]
   Genes: k141_166_348 or k141_222_35 or k141_229_131 or k141_234_58 or k141_29_85

179. L-lactate transport via diffusion (extracellular to periplasm) (L_LACtex)
   L-Lactate [extracellular space] ⇌ L-Lactate [periplasm]
   Genes: k141_166_348 or k141_222_35 or k141_229_131 or k141_234_58 or k141_29_85

180. D-Malate transport via diffusion (extracellular to periplasm) (MALDtex)
   D-Malate [extracellular space] ⇌ D-Malate [periplasm]
   Genes: k141_166_348 or k141_222_35 or k141_229_131 or k141_234_58 or k141_29_85

181. Malate transport via diffusion (extracellular to periplasm) (MALtex)
   L-Malate [extracellular space] ⇌ L-Malate [periplasm]
   Genes: k141_166_348 or k141_222_35 or k141_229_131 or k141_234_58 or k141_29_85

182. Mannose 6-phosphate transport via diffusion (extracellular to periplasm) (MAN6Ptex)
   D-Mannose 6-phosphate [extracellular space] ⇌ D-Mannose 6-phosphate [periplasm]
   Genes: k141_166_348 or k141_222_35 or k141_229_131 or k141_234_58 or k141_29_85

183. 2-O-alpha-mannosyl-D-glycerate transport via diffusion (extracellular to periplasm) (MANGLYCtex)
   2(alpha-D-Mannosyl)-D-glycerate [extracellular space] ⇌ 2(alpha-D-Mannosyl)-D-glycerate [periplasm]
   Genes: k141_166_348 or k141_222_35 or k141_229_131 or k141_234_58 or k141_29_85

184. D-mannose transport via diffusion (extracellular to periplasm) (MANtex)
   D-Mannose [extracellular space] ⇌ D-Mannose [periplasm]
   Genes: k141_166_348 or k141_222_35 or k141_229_131 or k141_234_58 or k141_29_85

185. Melibiose transport via diffusion (extracellular to periplasm) (MELIBtex)
   Melibiose [extracellular space] ⇌ Melibiose [periplasm]
   Genes: k141_166_348 or k141_222_35 or k141_229_131 or k141_234_58 or k141_29_85

186. Methanol transport via diffusion (extracellular to periplasm) (MEOHtex)
   Methanol [extracellular space] ⇌ Methanol [periplasm]
   Genes: k141_222_35 or k141_229_131 or k141_234_58 or k141_29_85 (can also be spontaneous)

187. D-methionine transport via diffusion (extracellular to periplasm) (METDtex)
   D-Methionine [extracellular space] ⇌ D-Methionine [periplasm]
   Genes: k141_166_348 or k141_222_35 or k141_229_131 or k141_234_58 or k141_29_85

188. L-methionine S-oxide diffusion (extracellular) (METSOX1tex)
   L-Methionine Sulfoxide [extracellular space] ⇌ L-Methionine Sulfoxide [periplasm]
   Genes: k141_166_348 or k141_222_35 or k141_229_131 or k141_234_58 or k141_29_85

189. L-methionine R-oxide diffusion (extracellular) (METSOX2tex)
   L-methionine-R-sulfoxide [extracellular space] ⇌ L-methionine-R-sulfoxide [periplasm]
   Genes: k141_166_348 or k141_222_35 or k141_229_131 or k141_234_58 or k141_29_85

190. L-methionine transport via diffusion (extracellular to periplasm) (METtex)
   L-Methionine [extracellular space] ⇌ L-Methionine [periplasm]
   Genes: k141_166_348 or k141_222_35 or k141_229_131 or k141_234_58 or k141_29_85

191. Magnesium (Mg+2) transport via diffusion (extracellular to periplasm) (MG2tex)
   Magnesium [extracellular space] ⇌ Magnesium [periplasm]
   Genes: k141_166_348 or k141_222_35 or k141_229_131 or k141_234_58 or k141_29_85

192. S-methyl-L-methionine transport via diffusion (extracellular to periplasm) (MMETtex)
   S-Methyl-L-methionine [extracellular space] ⇌ S-Methyl-L-methionine [periplasm]
   Genes: k141_166_348 or k141_222_35 or k141_229_131 or k141_234_58 or k141_29_85

193. Mannitol transport via diffusion (extracellular to periplasm) (MNLtex)
   D-Mannitol [extracellular space] ⇌ D-Mannitol [periplasm]
   Genes: k141_166_348 or k141_222_35 or k141_229_131 or k141_234_58 or k141_29_85

194. Manganese (Mn+2) transport via diffusion (extracellular to periplasm) (MNtex)
   Manganese [extracellular space] ⇌ Manganese [periplasm]
   Genes: k141_166_348 or k141_222_35 or k141_229_131 or k141_234_58 or k141_29_85

195. Molybdate transport via diffusion (extracellular to periplasm) (MOBDtex)
   Molybdate [extracellular space] ⇌ Molybdate [periplasm]
   Genes: k141_166_348 or k141_222_35 or k141_229_131 or k141_234_58 or k141_29_85

196. Methanesulfonate transport via diffusion (extracellular to periplasm) (MSO3tex)
   Methanesulfonate [extracellular space] ⇌ Methanesulfonate [periplasm]
   Genes: k141_166_348 or k141_222_35 or k141_229_131 or k141_234_58 or k141_29_85

197. Nitrious oxide transport via diffusion (extracellular to periplasm) (N2Otex)
   Nitrous oxide [extracellular space] ⇌ Nitrous oxide [periplasm]
   Genes: k141_166_348 or k141_222_35 or k141_229_131 or k141_234_58 or k141_29_85

198. Nicotinic acid transport via diffusion (extracellular to periplasm) (NACtex)
   Nicotinate [extracellular space] ⇌ Nicotinate [periplasm]
   Genes: k141_166_348 or k141_222_35 or k141_229_131 or k141_234_58 or k141_29_85

199. Sodium transport via diffusion (extracellular to periplasm) (NAtex)
   Sodium [extracellular space] ⇌ Sodium [periplasm]
   Genes: k141_166_348 or k141_222_35 or k141_229_131 or k141_234_58 or k141_29_85

200. Ammonia transport via diffusion (extracellular to periplasm) (NH4tex)
   Ammonium [extracellular space] ⇌ Ammonium [periplasm]
   Genes: k141_166_348 or k141_222_35 or k141_229_131 or k141_234_58 or k141_29_85 (can also be spontaneous)

201. Nickel transport via diffusion (extracellular to periplasm) (NI2tex)
   Nickel [extracellular space] ⇌ Nickel [periplasm]
   Genes: k141_166_348 or k141_222_35 or k141_229_131 or k141_234_58 or k141_29_85

202. NMN transport via diffusion (extracellular to periplasm) (NMNtex)
   NMN [extracellular space] ⇌ NMN [periplasm]
   Genes: k141_166_348 or k141_222_35 or k141_229_131 or k141_234_58 or k141_29_85

203. Nitrite transport via diffusion (extracellular to periplasm) (NO2tex)
   Nitrite [extracellular space] ⇌ Nitrite [periplasm]
   Genes: k141_166_348 or k141_222_35 or k141_229_131 or k141_234_58 or k141_29_85

204. Nitrate transport via diffusion (extracellular to periplasm) (NO3tex)
   Nitrate [extracellular space] ⇌ Nitrate [periplasm]
   Genes: k141_166_348 or k141_222_35 or k141_229_131 or k141_234_58 or k141_29_85

205. Nitric oxide transport via diffusion (extracellular to periplasm) (NOtex)
   Nitric oxide [extracellular space] ⇌ Nitric oxide [periplasm]
   Genes: k141_166_348 or k141_222_35 or k141_229_131 or k141_234_58 or k141_29_85

206. Superoxide anion transport via diffusion (extracellular to periplasm) (O2Stex)
   Superoxide anion [extracellular space] ⇌ Superoxide anion [periplasm]
   Genes: k141_166_348 or k141_222_35 or k141_229_131 or k141_234_58 or k141_29_85

207. Oxygen transport via diffusion (extracellular to periplasm) (O2tex)
   O2 [extracellular space] ⇌ O2 [periplasm]
   Genes: k141_166_348 or k141_222_35 or k141_229_131 or k141_234_58 or k141_29_85 (can also be spontaneous)

208. Oxaloacetate transport via diffusion extracellular to periplasm (OAAtex), EC 5.3.2.2
   Oxaloacetate [extracellular space] ⇌ Oxaloacetate [periplasm]
   Genes: k141_222_35 or k141_229_131 or k141_234_58 or k141_29_85

209. Octanoate transport via diffusion (extracellular to periplasm) (OCTAtex)
   Octanoate (n-C8:0) [extracellular space] ⇌ Octanoate (n-C8:0) [periplasm]
   Genes: k141_166_348 or k141_222_35 or k141_229_131 or k141_234_58 or k141_29_85

210. Ornithine transport via diffusion (extracellular to periplasm) (ORNtex)
   Ornithine [extracellular space] ⇌ Ornithine [periplasm]
   Genes: k141_166_348 or k141_222_35 or k141_229_131 or k141_234_58 or k141_29_85

211. Orotate transport via diffusion (extracellular to periplasm) (OROTtex)
   Orotate [extracellular space] ⇌ Orotate [periplasm]
   Genes: k141_166_348 or k141_222_35 or k141_229_131 or k141_234_58 or k141_29_85

212. Phenethylacetaldehyde transport via diffusion (extracellular to periplasm) (PACALDtex)
   Phenylacetaldehyde [extracellular space] ⇌ Phenylacetaldehyde [periplasm]
   Genes: k141_166_348 or k141_222_35 or k141_229_131 or k141_234_58 or k141_29_85

213. Phenethylamine transport via diffusion (extracellular to periplasm) (PEAMNtex)
   Phenethylamine [extracellular space] ⇌ Phenethylamine [periplasm]
   Genes: k141_166_348 or k141_222_35 or k141_229_131 or k141_234_58 or k141_29_85

214. Phosphoenolpyruvate transport via diffusion extracellular to periplasm (PEPtex)
   Phosphoenolpyruvate [extracellular space] ⇌ Phosphoenolpyruvate [periplasm]
   Genes: k141_222_35 or k141_229_131 or k141_234_58 or k141_29_85

215. L-phenylalanine transport via diffusion (extracellular to periplasm) (PHEtex)
   L-Phenylalanine [extracellular space] ⇌ L-Phenylalanine [periplasm]
   Genes: k141_166_348 or k141_222_35 or k141_229_131 or k141_234_58 or k141_29_85

216. Phosphate transport via diffusion (extracellular to periplasm) (PItex)
   Phosphate [extracellular space] ⇌ Phosphate [periplasm]
   Genes: k141_166_348 or k141_222_35 or k141_229_131 or k141_234_58 or k141_29_85

217. Pantothenate transport via diffusion (extracellular to periplasm) (PNTOtex)
   (R)-Pantothenate [extracellular space] ⇌ (R)-Pantothenate [periplasm]
   Genes: k141_166_348 or k141_222_35 or k141_229_131 or k141_234_58 or k141_29_85

218. Propanal transport via diffusion (extracellular to periplasm) (PPALtex)
   Propanal [extracellular space] ⇌ Propanal [periplasm]
   Genes: k141_166_348 or k141_222_35 or k141_229_131 or k141_234_58 or k141_29_85

219. Propionate transport via diffusion (PPAtex)
   Propionate (n-C3:0) [extracellular space] ⇌ Propionate (n-C3:0) [periplasm]
   Genes: k141_166_348 or k141_222_35 or k141_229_131 or k141_234_58 or k141_29_85

220. 3-phenylpropionate transport via diffusion (extracellular to periplasm) (PPPNtex)
   Phenylpropanoate [extracellular space] ⇌ Phenylpropanoate [periplasm]
   Genes: k141_166_348 or k141_222_35 or k141_229_131 or k141_234_58 or k141_29_85

221. Phosphonate transport via diffusion (extracellular to periplasm) (PPTtex)
   Phosphonate [extracellular space] ⇌ Phosphonate [periplasm]
   Genes: k141_166_348 or k141_222_35 or k141_229_131 or k141_234_58 or k141_29_85

222. L-Prolinylglycine transport via diffusion (extracellular to periplasm) (PROGLYtex)
   L-Prolinylglycine [extracellular space] ⇌ L-Prolinylglycine [periplasm]
   Genes: k141_166_348 or k141_222_35 or k141_229_131 or k141_234_58 or k141_29_85

223. L-proline transport via diffusion (extracellular to periplasm) (PROtex)
   L-Proline [extracellular space] ⇌ L-Proline [periplasm]
   Genes: k141_166_348 or k141_222_35 or k141_229_131 or k141_234_58 or k141_29_85

224. Phospho-L-serine transport via diffusion (extracellular to periplasm) (PSERtex)
   O-Phospho-L-serine [extracellular space] ⇌ O-Phospho-L-serine [periplasm]
   Genes: k141_166_348 or k141_222_35 or k141_229_131 or k141_234_58 or k141_29_85

225. Pseudouridine transport via diffusion (extracellular to periplasm) (PSURItex)
   Pseudouridine [extracellular space] ⇌ Pseudouridine [periplasm]
   Genes: k141_222_35 or k141_229_131 or k141_234_58 or k141_29_85

226. Putrescine transport via diffusion (extracellular to periplasm) (PTRCtex)
   Putrescine [extracellular space] ⇌ Putrescine [periplasm]
   Genes: k141_166_348 or k141_222_35 or k141_229_131 or k141_234_58 or k141_29_85

227. Pyridoxamine transport via diffusion (extracellular) (PYDAMtex)
   Pyridoxamine [extracellular space] ⇌ Pyridoxamine [periplasm]
   Genes: k141_222_35 or k141_229_131 or k141_234_58 or k141_29_85

228. Pyridoxine transport via diffusion (extracellular) (PYDXNtex)
   Pyridoxine [extracellular space] ⇌ Pyridoxine [periplasm]
   Genes: k141_222_35 or k141_229_131 or k141_234_58 or k141_29_85

229. Pyridoxal transport via diffusion (extracellular) (PYDXtex)
   Pyridoxal [extracellular space] ⇌ Pyridoxal [periplasm]
   Genes: k141_222_35 or k141_229_131 or k141_234_58 or k141_29_85

230. Pyruvate transport via diffusion (extracellular to periplasm) (PYRtex)
   Pyruvate [extracellular space] ⇌ Pyruvate [periplasm]
   Genes: k141_166_348 or k141_222_35 or k141_229_131 or k141_234_58 or k141_29_85

231. Quinate transport via diffusion (extracellular to periplasm) (QUIN2tex)
   Quinate [extracellular space] ⇌ Quinate [periplasm]
   Genes: k141_222_35 or k141_229_131 or k141_234_58 or k141_29_85

232. Ribose 5-phosphate transport via diffusion (extracellular to periplasm) (R5Ptex)
   Alpha-D-Ribose 5-phosphate [extracellular space] ⇌ Alpha-D-Ribose 5-phosphate [periplasm]
   Genes: k141_166_348 or k141_222_35 or k141_229_131 or k141_234_58 or k141_29_85

233. Raffinose transport transport via diffusion extracellular to periplasm (RAFFtex)
   Raffinose [extracellular space] ⇌ Raffinose [periplasm]
   Genes: k141_222_35 or k141_229_131 or k141_234_58 or k141_29_85

234. Ribose transport via diffusion (extracellular to periplasm) (RIBtex)
   D-Ribose [extracellular space] ⇌ D-Ribose [periplasm]
   Genes: k141_166_348 or k141_222_35 or k141_229_131 or k141_234_58 or k141_29_85

235. L-rhamnose transport via diffusion (extracellular to periplasm) (RMNtex)
   L-Rhamnose [extracellular space] ⇌ L-Rhamnose [periplasm]
   Genes: k141_166_348 or k141_222_35 or k141_229_131 or k141_234_58 or k141_29_85

236. D-sorbitol transport via diffusion (extracellular to periplasm) (SBTtex)
   D-Sorbitol [extracellular space] ⇌ D-Sorbitol [periplasm]
   Genes: k141_166_348 or k141_222_35 or k141_229_131 or k141_234_58 or k141_29_85

237. Selenate transport via diffusion (extracellular to periplasm) (SELtex)
   Selenate [extracellular space] ⇌ Selenate [periplasm]
   Genes: k141_222_35 or k141_229_131 or k141_234_58 or k141_29_85

238. L-serine transport via diffusion (extracellular to periplasm) (SERtex)
   L-Serine [extracellular space] ⇌ L-Serine [periplasm]
   Genes: k141_166_348 or k141_222_35 or k141_229_131 or k141_234_58 or k141_29_85

239. Shikimate transport via diffusion (extracellular to periplasm) (SKMtex)
   Shikimate [extracellular space] ⇌ Shikimate [periplasm]
   Genes: k141_166_348 or k141_222_35 or k141_229_131 or k141_234_58 or k141_29_85

240. Selenite transport via diffusion (extracellular to periplasm) (SLNTtex)
   Selenite [extracellular space] ⇌ Selenite [periplasm]
   Genes: k141_222_35 or k141_229_131 or k141_234_58 or k141_29_85

241. Sulfite transport via diffusion (extracellular to periplasm) (SO3tex)
   Sulfite [extracellular space] ⇌ Sulfite [periplasm]
   Genes: k141_166_348 or k141_222_35 or k141_229_131 or k141_234_58 or k141_29_85

242. Sulfate transport via diffusion (extracellular to periplasm) (SO4tex)
   Sulfate [extracellular space] ⇌ Sulfate [periplasm]
   Genes: k141_166_348 or k141_222_35 or k141_229_131 or k141_234_58 or k141_29_85

243. Spermidine transport via diffusion (extracellular to periplasm) (SPMDtex)
   Spermidine [extracellular space] ⇌ Spermidine [periplasm]
   Genes: k141_166_348 or k141_222_35 or k141_229_131 or k141_234_58 or k141_29_85

244. Succinate transport via diffusion (extracellular to periplasm) (SUCCtex)
   Succinate [extracellular space] ⇌ Succinate [periplasm]
   Genes: k141_166_348 or k141_222_35 or k141_229_131 or k141_234_58 or k141_29_85

245. Sucrose transport transport via diffusion (extracellular to periplasm) (SUCRtex)
   Sucrose [extracellular space] ⇌ Sucrose [periplasm]
   Genes: k141_222_35 or k141_229_131 or k141_234_58 or k141_29_85

246. Sucrose transport via permease (SUCtpp)
   Sucrose [periplasm] → Sucrose [cytosol]
   Genes: k141_159_128

247. Sulfoaceate transport via diffusion (extracellular to periplasm) (SULFACtex)
   Sulfoacetate [extracellular space] ⇌ Sulfoacetate [periplasm]
   Genes: k141_166_348 or k141_222_35 or k141_229_131 or k141_234_58 or k141_29_85

248. D Tagatose transport via diffusion extracellular to periplasm (TAGtex)
   D-Tagatose [extracellular space] ⇌ D-Tagatose [periplasm]
   Genes: k141_222_35 or k141_229_131 or k141_234_58 or k141_29_85

249. D-tartrate transport via diffusion (extracellular to periplasm) (TARTRDtex)
   D-tartrate [extracellular space] ⇌ D-tartrate [periplasm]
   Genes: k141_222_35 or k141_229_131 or k141_234_58 or k141_29_85

250. Tartrate transport via diffusion (extracellular to periplasm) (TARTRtex)
   L-tartrate [extracellular space] ⇌ L-tartrate [periplasm]
   Genes: k141_166_348 or k141_222_35 or k141_229_131 or k141_234_58 or k141_29_85

251. Taurine transport via diffusion (extracellular to periplasm) (TAURtex)
   Taurine [extracellular space] ⇌ Taurine [periplasm]
   Genes: k141_166_348 or k141_222_35 or k141_229_131 or k141_234_58 or k141_29_85

252. Thiocyanate transport via diffusion (extracellular to periplasm) (TCYNTtex)
   Thiocyanate [extracellular space] ⇌ Thiocyanate [periplasm]
   Genes: k141_166_348 or k141_222_35 or k141_229_131 or k141_234_58 or k141_29_85

253. Tetrathionate transport via diffusion extracellular to periplasm (TETtex)
   Tetrathionate [extracellular space] ⇌ Tetrathionate [periplasm]
   Genes: k141_222_35 or k141_229_131 or k141_234_58 or k141_29_85

254. Thymidine transport via diffusion (extracellular to periplasm) (THMDtex)
   Thymidine [extracellular space] ⇌ Thymidine [periplasm]
   Genes: k141_166_348 or k141_222_35 or k141_229_131 or k141_234_58 or k141_29_85

255. Thiamine transport via diffusion (extracellular to periplasm) (THMtex)
   Thiamin [extracellular space] ⇌ Thiamin [periplasm]
   Genes: k141_166_348 or k141_222_35 or k141_229_131 or k141_234_58 or k141_29_85

256. Phospho-L-threonine transport via diffusion (extracellular to periplasm) (THRPtex)
   L-Threonine O-3-phosphate [extracellular space] ⇌ L-Threonine O-3-phosphate [periplasm]
   Genes: k141_166_348 or k141_222_35 or k141_229_131 or k141_234_58 or k141_29_85

257. L-threonine transport via diffusion (extracellular to periplasm) (THRtex)
   L-Threonine [extracellular space] ⇌ L-Threonine [periplasm]
   Genes: k141_166_348 or k141_222_35 or k141_229_131 or k141_234_58 or k141_29_85

258. Thymine transport via diffusion (extracellular to periplasm) (THYMtex)
   Thymine [extracellular space] ⇌ Thymine [periplasm]
   Genes: k141_166_348 or k141_222_35 or k141_229_131 or k141_234_58 or k141_29_85

259. Trimethylamine N-oxide transport via diffusion (extracellular to periplasm) (TMAOtex)
   Trimethylamine N-oxide [extracellular space] ⇌ Trimethylamine N-oxide [periplasm]
   Genes: k141_166_348 or k141_222_35 or k141_229_131 or k141_234_58 or k141_29_85

260. Trimethylamine transport via diffusion (extracellular to periplasm) (TMAtex)
   Trimethylamine [extracellular space] ⇌ Trimethylamine [periplasm]
   Genes: k141_166_348 or k141_222_35 or k141_229_131 or k141_234_58 or k141_29_85

261. Trehalose transport via diffusion (extracellular to periplasm) (TREtex)
   Trehalose [extracellular space] ⇌ Trehalose [periplasm]
   Genes: k141_166_348 or k141_222_35 or k141_229_131 or k141_234_58 or k141_29_85

262. L-tryptophan transport via diffusion (extracellular to periplasm) (TRPtex)
   L-Tryptophan [extracellular space] ⇌ L-Tryptophan [periplasm]
   Genes: k141_166_348 or k141_222_35 or k141_229_131 or k141_234_58 or k141_29_85

263. Thiosulfate transport via diffusion (extracellular to periplasm) (TSULtex)
   Thiosulfate [extracellular space] ⇌ Thiosulfate [periplasm]
   Genes: k141_166_348 or k141_222_35 or k141_229_131 or k141_234_58 or k141_29_85

264. Tetracycline transport via diffusion (extracellular to periplasm) (TTRCYCtex)
   Tetracycline [extracellular space] ⇌ Tetracycline [periplasm]
   Genes: k141_222_35 or k141_229_131 or k141_234_58 or k141_29_85

265. Tyramine transport via diffusion (extracellular to periplasm) (TYMtex)
   Tyramine [extracellular space] ⇌ Tyramine [periplasm]
   Genes: k141_166_348 or k141_222_35 or k141_229_131 or k141_234_58 or k141_29_85

266. Phopho-L-tyrosine transport via diffusion (extracellular to periplasm) (TYRPtex)
   Phosphotyrosine [extracellular space] ⇌ Phosphotyrosine [periplasm]
   Genes: k141_166_348 or k141_222_35 or k141_229_131 or k141_234_58 or k141_29_85

267. L-tyrosine transport via diffusion (extracellular to periplasm) (TYRtex)
   L-Tyrosine [extracellular space] ⇌ L-Tyrosine [periplasm]
   Genes: k141_166_348 or k141_222_35 or k141_229_131 or k141_234_58 or k141_29_85

268. UDP-N-acetyl-D-glucosamine transport via diffusion (extracellular to periplasm) (UACGAMtex)
   UDP-N-acetyl-D-glucosamine [extracellular space] ⇌ UDP-N-acetyl-D-glucosamine [periplasm]
   Genes: k141_166_348 or k141_222_35 or k141_229_131 or k141_234_58 or k141_29_85

269. UDP-N-acetyl-D-galactosamine transport via diffusion (extracellular to periplasm) (UDPACGALtex)
   UDP-N-acetyl-D-galactosamine [extracellular space] ⇌ UDP-N-acetyl-D-galactosamine [periplasm]
   Genes: k141_166_348 or k141_222_35 or k141_229_131 or k141_234_58 or k141_29_85

270. UDPgalactose transport via diffusion (extracellular to periplasm) (UDPGALtex)
   UDPgalactose [extracellular space] ⇌ UDPgalactose [periplasm]
   Genes: k141_166_348 or k141_222_35 or k141_229_131 or k141_234_58 or k141_29_85

271. UDP-D-glucuronate transport via diffusion (extracellular to periplasm) (UDPGLCURtex)
   UDP-D-glucuronate [extracellular space] ⇌ UDP-D-glucuronate [periplasm]
   Genes: k141_166_348 or k141_222_35 or k141_229_131 or k141_234_58 or k141_29_85

272. UDPglucose transport via diffusion (extracellular to periplasm) (UDPGtex)
   UDPglucose [extracellular space] ⇌ UDPglucose [periplasm]
   Genes: k141_166_348 or k141_222_35 or k141_229_131 or k141_234_58 or k141_29_85

273. UMP transport via diffusion (extracellular to periplasm) (UMPtex)
   UMP [extracellular space] ⇌ UMP [periplasm]
   Genes: k141_166_348 or k141_222_35 or k141_229_131 or k141_234_58 or k141_29_85

274. Uric acid transport (URATEtex)
   Urate [extracellular space] ⇌ Urate [periplasm]
   Genes: k141_222_35 or k141_229_131 or k141_234_58 or k141_29_85

275. Uracil transport via diffusion (extracellular to periplasm) (URAtex)
   Uracil [extracellular space] ⇌ Uracil [periplasm]
   Genes: k141_166_348 or k141_222_35 or k141_229_131 or k141_234_58 or k141_29_85

276. Urea transport via diffusion (extracellular to periplasm) (UREAtex)
   Urea [extracellular space] ⇌ Urea [periplasm]
   Genes: k141_166_348 or k141_222_35 or k141_229_131 or k141_234_58 or k141_29_85

277. L-valine transport via diffusion (extracellular to periplasm) (VALtex)
   L-Valine [extracellular space] ⇌ L-Valine [periplasm]
   Genes: k141_166_348 or k141_222_35 or k141_229_131 or k141_234_58 or k141_29_85

278. Xanthine transport via diffusion (extracellular to periplasm) (XANtex)
   Xanthine [extracellular space] ⇌ Xanthine [periplasm]
   Genes: k141_166_348 or k141_222_35 or k141_229_131 or k141_234_58 or k141_29_85

279. XMP transport via diffusion (extracellular to periplasm) (XMPtex)
   Xanthosine 5'-phosphate [extracellular space] ⇌ Xanthosine 5'-phosphate [periplasm]
   Genes: k141_166_348 or k141_222_35 or k141_229_131 or k141_234_58 or k141_29_85

280. Xanthosine transport via diffusion (extracellular to periplasm) (XTSNtex)
   Xanthosine [extracellular space] ⇌ Xanthosine [periplasm]
   Genes: k141_166_348 or k141_222_35 or k141_229_131 or k141_234_58 or k141_29_85

281. L-xylulose transport via diffusion (extracellular to periplasm) (XYLUtex)
   L-Xylulose [extracellular space] ⇌ L-Xylulose [periplasm]
   Genes: k141_166_348 or k141_222_35 or k141_229_131 or k141_234_58 or k141_29_85

282. D-xylose transport via diffusion (extracellular to periplasm) (XYLtex)
   D-Xylose [extracellular space] ⇌ D-Xylose [periplasm]
   Genes: k141_166_348 or k141_222_35 or k141_229_131 or k141_234_58 or k141_29_85

283. Zinc (Zn+2) transport via diffusion (extracellular to periplasm) (Zn2tex)
   Zinc [extracellular space] ⇌ Zinc [periplasm]
   Genes: k141_166_348 or k141_222_35 or k141_229_131 or k141_234_58 or k141_29_85